Cardiolipin Biosynthesis CL(18:2(9Z,12Z)/16:1(9Z)/22:5(7Z,10Z,13Z,16Z,19Z)/18:2(9Z,12Z)) (SMP0029306, PW030183)

Organism: Homo sapiens
Category: Metabolic

Description:
Cardiolipin (CL) is an important component of the inner mitochondrial membrane where it constitutes about 20% of the total lipid composition. It is essential for the optimal function of numerous enzymes that are involved in mitochondrial energy metabolism. (Wikipedia) Cardiolipin biosynthesis occurs mainly in the mitochondria, but there also exists an alternative synthesis route for CDP-diacylglycerol that takes place in the endoplasmic reticulum. This second route may supplement this pathway. All membrane-localized enzymes are coloured dark green in the image. First, dihydroxyacetone phosphate (or glycerone phosphate) from glycolysis is used by the cytosolic enzyme glycerol-3-phosphate dehydrogenase [NAD(+)] to synthesize sn-glycerol 3-phosphate. Second, the mitochondrial outer membrane enzyme glycerol-3-phosphate acyltransferase esterifies an acyl-group to the sn-1 position of sn-glycerol 3-phosphate to form 1-acyl-sn-glycerol 3-phosphate (lysophosphatidic acid or LPA). Third, the enzyme 1-acyl-sn-glycerol-3-phosphate acyltransferase converts LPA into phosphatidic acid (PA or 1,2-diacyl-sn-glycerol 3-phosphate) by esterifying an acyl-group to the sn-2 position of the glycerol backbone. PA is then transferred to the inner mitochondrial membrane to continue cardiolipin synthesis. Fourth, magnesium-dependent phosphatidate cytidylyltransferase catalyzes the conversion of PA into CDP-diacylglycerol. Fifth, CDP-diacylglycerol--glycerol-3-phosphate 3-phosphatidyltransferase synthesizes phosphatidylglycerophosphate (PGP). Sixth, phosphatidylglycerophosphatase and protein-tyrosine phosphatase dephosphorylates PGP to form phosphatidylglycerol (PG). Last, cardiolipin synthase catalyzes the synthesis of cardiolipin by transferring a phosphatidyl group from a second CDP-diacylglycerol to PG. It requires a divalent metal cation cofactor.

Reactions:
1. NADH + Dihydroxyacetone phosphate + Hydrogen Ion => NAD + Glycerol 3-phosphate; enzyme: Glycerol-3-phosphate dehydrogenase [NAD(+)], cytoplasmic (GPD1)
2. Linoleoyl-CoA + Glycerol 3-phosphate => Coenzyme A + LPA(18:2(9Z,12Z)/0:0); enzyme: Glycerol-3-phosphate acyltransferase 1, mitochondrial (GPAM)
3. LPA(18:2(9Z,12Z)/0:0) + Palmitoleyl-CoA => Coenzyme A + PA(18:2(9Z,12Z)/16:1(9Z)); enzyme: 1-acyl-sn-glycerol-3-phosphate acyltransferase epsilon (AGPAT5)
4. Cytidine triphosphate + PA(18:2(9Z,12Z)/16:1(9Z)) => CDP-DG(18:2(9Z,12Z)/16:1(9Z)) + Pyrophosphate; enzyme: Phosphatidate cytidylyltransferase 2 (CDS2); EC 2.7.7.41
5. CDP-DG(18:2(9Z,12Z)/16:1(9Z)) + Glycerol 3-phosphate => Cytidine monophosphate + PGP(18:2(9Z,12Z)/16:1(9Z)); enzyme: CDP-diacylglycerol--glycerol-3-phosphate 3-phosphatidyltransferase, mitochondrial (PGS1); EC 2.7.8.5
6. Water + PGP(18:2(9Z,12Z)/16:1(9Z)) => PG(18:2(9Z,12Z)/16:1(9Z)) + Phosphate; enzyme: Phosphatidylglycerophosphatase and protein-tyrosine phosphatase 1 (PTPMT1)
7. PG(18:2(9Z,12Z)/16:1(9Z)) + CDP-DG(22:5(7Z,10Z,13Z,16Z,19Z)/18:2(9Z,12Z)) => Cytidine monophosphate + CL(18:2(9Z,12Z)/16:1(9Z)/22:5(7Z,10Z,13Z,16Z,19Z)/18:2(9Z,12Z)); enzyme: Cardiolipin synthase (CRLS1)

Linked pathways:
Glycolysis via Dihydroxyacetone phosphate

Proteins:
Phosphatidate cytidylyltransferase 2 (CDS2, O95674); Cardiolipin synthase (CRLS1, Q9UJA2); CDP-diacylglycerol--glycerol-3-phosphate 3-phosphatidyltransferase, mitochondrial (PGS1, Q32NB8); Glycerol-3-phosphate acyltransferase 1, mitochondrial (GPAM, Q9HCL2); Glycerol-3-phosphate dehydrogenase [NAD(+)], cytoplasmic (GPD1, P21695); Phosphatidylglycerophosphatase and protein-tyrosine phosphatase 1 (PTPMT1, Q8WUK0); 1-acyl-sn-glycerol-3-phosphate acyltransferase epsilon (AGPAT5, Q9NUQ2)

Metabolites:
CDP-DG(18:2(9Z,12Z)/16:1(9Z)); CDP-DG(22:5(7Z,10Z,13Z,16Z,19Z)/18:2(9Z,12Z)); CL(18:2(9Z,12Z)/16:1(9Z)/22:5(7Z,10Z,13Z,16Z,19Z)/18:2(9Z,12Z)); Coenzyme A; Cytidine monophosphate; Cytidine triphosphate; Dihydroxyacetone phosphate; Glycerol 3-phosphate; Hydrogen Ion; LPA(18:2(9Z,12Z)/0:0); Linoleoyl-CoA; NAD; NADH; PA(18:2(9Z,12Z)/16:1(9Z)); PG(18:2(9Z,12Z)/16:1(9Z)); PGP(18:2(9Z,12Z)/16:1(9Z)); Palmitoleyl-CoA; Phosphate; Pyrophosphate; Water

References:
PMID 16678169, PMID 21173190, PMID 22409430, PMID 18238778, PMID 16460752, PMID 24549054, PMID 7772607, PMID 14702039, PMID 17974005